Phenylalanine, tyrosine and tryptophan biosynthesis - Prochlorococcus marinus MIT 9312
KEGG pathway pmi00400
Organism: Prochlorococcus marinus MIT 9312 (Prokaryotes > Bacteria > Cyanobacteriota > Prochlorococcus)
Genes are placed on KEGG's reference pathway by orthology. The organism may not use every step.
Class: Metabolism > Amino acid metabolism

## Shikimate pathway, phosphoenolpyruvate + erythrose-4P => chorismate (module M00022, partly present)
1. Phosphoenolpyruvate + D-Erythrose 4-phosphate => 2-Dehydro-3-deoxy-D-arabino-heptonate 7-phosphate. Phosphoenolpyruvate + D-Erythrose 4-phosphate + H2O <=> 2-Dehydro-3-deoxy-D-arabino-heptonate 7-phosphate + Orthophosphate (R01826, EC 2.5.1.54). Catalysed by 3-deoxy-7-phosphoheptulonate synthase: PMT9312_1792.
2. 2-Dehydro-3-deoxy-D-arabino-heptonate 7-phosphate => 3-Dehydroquinate. 2-Dehydro-3-deoxy-D-arabino-heptonate 7-phosphate <=> 3-Dehydroquinate + Orthophosphate (R03083, EC 4.2.3.4). Catalysed by 3-dehydroquinate synthase: PMT9312_0682.
3. 3-Dehydroquinate <=> 3-Dehydroshikimate. 3-Dehydroquinate <=> 3-Dehydroshikimate + H2O (R03084, EC 4.2.1.10). Catalysed by 3-dehydroquinate dehydratase II: PMT9312_0383.
4. 3-Dehydroshikimate <=> Shikimate. Reaction R02413. No gene is listed for this step.
5. Shikimate => Shikimate 3-phosphate. ATP + Shikimate <=> ADP + Shikimate 3-phosphate (R02412, EC 2.7.1.71). Catalysed by shikimate kinase: PMT9312_0111.
6. Shikimate 3-phosphate <=> 5-O-(1-Carboxyvinyl)-3-phosphoshikimate. Phosphoenolpyruvate + Shikimate 3-phosphate <=> Orthophosphate + 5-O-(1-Carboxyvinyl)-3-phosphoshikimate (R03460, EC 2.5.1.19). Catalysed by 3-phosphoshikimate 1-carboxyvinyltransferase: PMT9312_0613.
7. 5-O-(1-Carboxyvinyl)-3-phosphoshikimate => Chorismate. 5-O-(1-Carboxyvinyl)-3-phosphoshikimate <=> Chorismate + Orthophosphate (R01714, EC 4.2.3.5). Catalysed by chorismate synthase: PMT9312_0226.

## Tryptophan biosynthesis, chorismate => tryptophan (module M00023, partly present)
1. Chorismate => Anthranilate. Chorismate + Ammonia <=> Anthranilate + Pyruvate + H2O (R00985, EC 4.1.3.27). Catalysed by anthranilate synthase component I: PMT9312_1669. Alternatively: Chorismate + L-Glutamine <=> Anthranilate + Pyruvate + L-Glutamate (R00986, EC 4.1.3.27). Catalysed by anthranilate synthase component I: PMT9312_1669.
2. Anthranilate <=> N-(5-Phospho-D-ribosyl)anthranilate. N-(5-Phospho-D-ribosyl)anthranilate + Diphosphate <=> Anthranilate + 5-Phospho-alpha-D-ribose 1-diphosphate (R01073, EC 2.4.2.18). Catalysed by anthranilate phosphoribosyltransferase: PMT9312_0847.
3. N-(5-Phospho-D-ribosyl)anthranilate <=> 1-(2-Carboxyphenylamino)-1-deoxy-D-ribulose 5-phosphate (R03509, EC 5.3.1.24). Catalysed by phosphoribosylanthranilate isomerase: PMT9312_0537.
4. 1-(2-Carboxyphenylamino)-1-deoxy-D-ribulose 5-phosphate <=> Indoleglycerol phosphate. 1-(2-Carboxyphenylamino)-1-deoxy-D-ribulose 5-phosphate <=> Indoleglycerol phosphate + CO2 + H2O (R03508, EC 4.1.1.48). Catalysed by indole-3-glycerol phosphate synthase: PMT9312_1393.
5. Indoleglycerol phosphate <=> L-Tryptophan. L-Serine + Indoleglycerol phosphate <=> L-Tryptophan + D-Glyceraldehyde 3-phosphate + H2O (R02722, EC 4.2.1.20). Catalysed by tryptophan synthase alpha chain: PMT9312_0572; tryptophan synthase beta chain: PMT9312_0166.

## Phenylalanine biosynthesis, chorismate => phenylpyruvate => phenylalanine (module M00024, partly present)
1. Chorismate <=> Prephenate (R01715, EC 5.4.99.5). Catalysed by chorismate mutase: PMT9312_1282.
2. Prephenate => Phenylpyruvate. Prephenate <=> Phenylpyruvate + H2O + CO2 (R01373, EC 4.2.1.51). Catalysed by prephenate dehydratase: PMT9312_1596.
3. Phenylpyruvate <=> L-Phenylalanine. L-Phenylalanine + 2-Oxoglutarate <=> Phenylpyruvate + L-Glutamate (R00694, EC 2.6.1.1, 2.6.1.9). Catalysed by aspartate aminotransferase: PMT9312_0674; histidinol-phosphate aminotransferase: PMT9312_0188.

## Further reactions
  3-(4-Hydroxyphenyl)pyruvate <=> L-Tyrosine. L-Tyrosine + 2-Oxoglutarate <=> 3-(4-Hydroxyphenyl)pyruvate + L-Glutamate (R00734, EC 2.6.1.1, 2.6.1.9). Catalysed by aspartate aminotransferase: PMT9312_0674; histidinol-phosphate aminotransferase: PMT9312_0188.
  L-Arogenate => L-Tyrosine. L-Arogenate + NADP+ <=> L-Tyrosine + CO2 + NADPH + H+ (R00733, EC 1.3.1.78). Catalysed by arogenate dehydrogenase (NADP+): PMT9312_1657.
  L-Arogenate => L-Phenylalanine. L-Arogenate <=> L-Phenylalanine + H2O + CO2 (R00691, EC 4.2.1.51). Catalysed by prephenate dehydratase: PMT9312_1596.
  Indoleglycerol phosphate <=> Indole. Indoleglycerol phosphate <=> Indole + D-Glyceraldehyde 3-phosphate (R02340, EC 4.2.1.20). Catalysed by tryptophan synthase alpha chain: PMT9312_0572; tryptophan synthase beta chain: PMT9312_0166.
  Indole => L-Tryptophan. L-Serine + Indole <=> L-Tryptophan + H2O (R00674, EC 4.2.1.20). Catalysed by tryptophan synthase alpha chain: PMT9312_0572; tryptophan synthase beta chain: PMT9312_0166.
